Bile acid metabolism in Streptococcus agalactiae MRI Z1 212
Subsystem of AGORA2 Streptococcus agalactiae MRI Z1 212, a genome-scale metabolic model of Streptococcus agalactiae MRI Z1 212, version 2.01. It holds 4 reactions and 6 genes.

1. 7alpha,12alpha-dihydroxy-3-oxochol-4-enoate hydro-lyase (DHOCEHL)
   7alpha,12alpha-Dihydroxy-3-oxochol-4-enoate <=> Water + 12alpha-Hydroxy-3-oxochola-4,6-dienoate  (cytosol)
   Genes: WP_000022830.1

2. Glycodeoxycholate hydrolysis by bile salt hydrolase (EC 3.5.1.24) (GDCABSHe)
   Glycodeoxycholic Acid + Water => deoxycholic acid + Glycine + proton  (extracellular space)
   Genes: WP_001254339.1 or QOR44_RS00735 [WP_001231504.1] or SAG0160_RS121155 or WP_000842267.1

3. rxn03289 (HC01459OR)
   3alpha,7alpha,12alpha,24-Tetrahydroxy-5beta-cholestanoyl-CoA + Nicotinamide adenine dinucleotide <=> 3alpha,7alpha,12alpha-trihydroxy-24-oxo-5beta-cholestan-26-oyl-CoA(4-) + proton + Nicotinamide adenine dinucleotide - reduced  (cytosol)
   Genes: SAG0160_RS113245

4. Taurodeoxycholate hydrolysis by bile salt hydrolase (EC 3.5.1.24) (TDCABSHe)
   Water + Taurodeoxycholic acid => deoxycholic acid + Taurine  (extracellular space)
   Genes: WP_001254339.1 or WP_000842267.1 or SAG0160_RS121155 or QOR44_RS00735 [WP_001231504.1]